One subsystem of SRR9274694.asm1 (Gibbons-Lab/2021_microbiome_course_data), a genome-scale metabolic model of an organism or community that the file does not name: 7 reactions and 9 genes.
The model file names no subsystems; reactions are grouped by the subsystem or pathway that their identifiers have in BiGG, VMH, KEGG or MetaCyc, so a group may be only a fragment of its pathway.

- Aminoacetone + H2O + O2 → Hydrogen peroxide + Methylglyoxal + Ammonium in the cytosol. Aminoacetone:oxygen oxidoreductase(deaminating)(flavin-containing) (EC 1.4.3.21, 1.4.3.4, 1.4.3.6), no gene assigned.
- H+ + Methylglyoxal + NADPH → Acetol cytosol + NADP+ in the cytosol. Aldose reductase (methylglyoxal) (EC 1.1.1.-), encoded by k141_1041_70 or k141_211_111 or k141_2298_52 or k141_2781_2 or k141_294_33.
- H+ + Methylglyoxal + NADH → D-Lactaldehyde + NAD+ in the cytosol. D-Lactaldehyde:NAD+ 1-oxidoreductase (EC 1.1.1.78, 1.1.1.79), encoded by k141_2781_2.
- H+ + D-Lactaldehyde + NADH ⇌ (R)-Propane-1,2-diol + NAD+ in the cytosol. Lacaldehyde reductase (R-propane-1,2-diol forming) (EC 1.1.1.77), encoded by k141_2781_2 or k141_2793_14.
- Reduced glutathione + Methylglyoxal → (R)-S-Lactoylglutathione in the cytosol. Lactoylglutathione lyase (EC 4.4.1.5), encoded by k141_433_25.
- H2O + (R)-S-Lactoylglutathione → Reduced glutathione + H+ + D-Lactate in the cytosol. Hydroxyacylglutathione hydrolase (EC 3.1.2.6), encoded by k141_105_188.
- Dihydroxyacetone phosphate → Methylglyoxal + Phosphate in the cytosol. Methylglyoxal synthase (EC 4.2.3.3), encoded by k141_1916_163 (can also be spontaneous).

Subsystem: Methylglyoxal Metabolism